Reactions with no subsystem in an organism or community that the file does not name
Subsystem of lane122s000519_bin.3.s (franciscozorrilla/soil_auxo), a genome-scale metabolic model of an organism or community that the file does not name. It holds 2 reactions and 2 genes.

1. Glutaredoxin reductase (GRXR), EC 1.8.4.2
   Glutaredoxin (oxidized) + 2 Reduced glutathione -> Glutaredoxin (reduced) + Oxidized glutathione  (cytosol)
   Genes: NODE_1_length_1116565_cov_55_245852_483 or NODE_5_length_259287_cov_66_290483_62
   MetaNetX MNXR100431

2. Biomass reaction (Growth)
   0.000223 10-Formyltetrahydrofolate + 0.513689 L-Alanine + 0.000223 S-Adenosyl-L-methionine + 0.295792 L-Arginine + 0.241055 L-Asparagine + 0.241055 L-Aspartate + 54.1248 ATP + 0.005205 Calcium + 0.005205 Chloride + 0.000576 Coenzyme A + 0.0001 Co2+ + 0.133508 CTP + 0.000709 Copper + 0.09158 L-Cysteine + 0.026166 DATP + 0.027017 DCTP + 0.027017 DGTP + 0.026166 DTTP + 0.000223 Flavin adenine dinucleotide oxidized + 0.006715 Fe2+ + 0.007808 Iron (Fe3+) + 0.26316 L-Glutamine + 0.26316 L-Glutamate + 0.612638 Glycine + 0.215096 GTP + 48.6015 H2O + 0.094738 L-Histidine + 0.290529 L-Isoleucine + 0.195193 Potassium + 0.450531 L-Leucine + 0.343161 L-Lysine + 0.153686 L-Methionine + 0.008675 Magnesium + 0.000223 5,10-Methylenetetrahydrofolate + 0.000691 Manganese + 0.0001 Menaquinol 8 + 0.001831 Nicotinamide adenine dinucleotide + 0.000447 Nicotinamide adenine dinucleotide phosphate + 0.185265 L-Phenylalanine + 0.221055 L-Proline + 0.000223 Pyridoxal 5'-phosphate + 0.000223 Riboflavin C17H20N4O6 + 0.215792 L-Serine + 0.004338 Sulfate + 0.000223 5,6,7,8-Tetrahydrofolate + 0.000223 Thiamine diphosphate + 0.253687 L-Threonine + 0.056843 L-Tryptophan + 0.137896 L-Tyrosine + 0.1 Undecaprenyl-diphospho-N-acetylmuramoyl-(N-acetylglucosamine)-L-ala-D-glu-meso-2,6-diaminopimeloyl-D-ala-D-ala + 0.144104 UTP + 0.423162 L-Valine + 0.000341 Zinc -> 53.95 ADP + 53.95 H+ + 53.9457 Phosphate + 0.773903 Diphosphate  (cytosol)

Genes: NODE_1_length_1116565_cov_55_245852_483, NODE_5_length_259287_cov_66_290483_62